One subsystem of Lactobacillus delbrueckii subsp. delbrueckii DSM 20074 = JCM 1012 (Tjmoutinho/Lactobacillus), a genome-scale metabolic model of Lactobacillus delbrueckii subsp. delbrueckii DSM 20074 = JCM 1012: 4 reactions and 4 genes.
The model file names no subsystems; reactions are grouped by the subsystem or pathway that their identifiers have in BiGG, VMH, KEGG or MetaCyc, so a group may be only a fragment of its pathway.

1. Palmitoyl-CoA:retinol O-acyltransferase, EC 2.3.1.76
   Palmitoyl-CoA + Retinol ⇌ CoA + Retinol palmitate  (cytosol)
   Genes: 1423823_._4_._peg_._158

2. Acyl-CoA:retinol O-acyltransferase, EC 2.3.1.76
   Retinol + Acyl-CoA ⇌ CoA + H+ + Retinyl ester  (cytosol)
   Genes: 1423823_._4_._peg_._158

3. Retinol:NAD+ oxidoreductase, EC 1.1.1.1, 1.1.1.105
   NAD + Retinol ⇌ NADH + H+ + Retinal  (cytosol)
   Genes: 1423823_._4_._peg_._1127 or 1423823_._4_._peg_._422 or 1423823_._4_._peg_._522

4. Palmitoyl-CoA:retinol O-acyltransferase, EC 2.3.1.76
   Palmitoyl-CoA + 11-cis-Retinol ⇌ CoA + 11-cis-Retinyl palmitate  (cytosol)
   Genes: 1423823_._4_._peg_._158

Subsystem: Retinol metabolism